A KEGG organism pathway
Organism: Mycobacterium tuberculosis RGTB327 (Prokaryotes > Bacteria > Actinomycetota > Mycobacterium)
Genes are placed on KEGG's reference pathway by orthology. The organism may not use every step.

## Reactions
  UDP-glucose => UDP-glucuronate. UDP-glucose + H2O + 2 NAD+ <=> UDP-glucuronate + 2 NADH + 2 H+ (R00286, EC 1.1.1.22). Catalysed by UDPglucose 6-dehydrogenase: MRGA327_02055.
  D-Glucuronolactone <=> D-Glucarate. D-Glucuronolactone + NAD+ + 2 H2O <=> D-Glucarate + NADH + H+ (R02957, EC 1.2.1.3). Catalysed by aldehyde dehydrogenase (NAD+): MRGA327_00935, MRGA327_01410, MRGA327_04780.
  2,5-Dioxopentanoate <=> 2-Oxoglutarate. 2,5-Dioxopentanoate + NADP+ + H2O <=> 2-Oxoglutarate + NADPH + H+ (R00264, EC 1.2.1.3). Catalysed by aldehyde dehydrogenase (NAD+): MRGA327_00935, MRGA327_01410, MRGA327_04780.

The pathway described above: Ascorbate and aldarate metabolism - Mycobacterium tuberculosis RGTB327
KEGG pathway mtg00053
Class: Metabolism > Carbohydrate metabolism
